# De Novo Triacylglycerol Biosynthesis TG(14:1(9Z)/20:3(5Z,8Z,11Z)/22:4(7Z,10Z,13Z,16Z)) (SMP0073396, PW074412)

Organism: Bos taurus
Category: Metabolic
Propagated by homology from PW021766

## Summary
A triglyceride (TG, triacylglycerol, TAG, or triacylglyceride) is an ester derived from glycerol and three fatty acids. Triglycerides are the main constituents of body fat in humans and other animals, as well as vegetable fat. They are also present in the blood to enable the bidirectional transference of adipose fat and blood glucose from the liver, and are a major component of human skin oils (Wikipedia). De novo biosynthesis of triglycerides is also known as the phosphatidic acid pathway, and it is mainly associated with the liver and adipose tissue. All membrane-localized enzymes are coloured dark green in the image. First, dihydroxyacetone phosphate (or glycerone phosphate) from glycolysis is used by the cytosolic enzyme glycerol-3-phosphate dehydrogenase [NAD(+)] to synthesize sn-glycerol 3-phosphate. Second, the mitochondrial outer membrane enzyme glycerol-3-phosphate acyltransferase esterifies an acyl-group to the sn-1 position of sn-glycerol 3-phosphate to form 1-acyl-sn-glycerol 3-phosphate (lysophosphatidic acid or LPA). The next three steps are localized to the endoplasmic reticulum membrane. The enzyme 1-acyl-sn-glycerol-3-phosphate acyltransferase converts LPA into phosphatidic acid (1,2-diacyl-sn-glycerol 3-phosphate) by esterifying an acyl-group to the sn-2 position of the glycerol backbone. Next, magnesium-dependent phosphatidate phosphatase catalyzes the conversion of phosphatidic acid into diacylglycerol. Last, the enzyme diacylglycerol O-acyltransferase synthesizes triacylglycerol from diacylglycerol and a fatty acyl-CoA.

## Steps
1. NADH + Dihydroxyacetone phosphate + Hydrogen Ion => NAD + Glycerol 3-phosphate; catalysed by Glycerol-3-phosphate dehydrogenase [NAD(+)], cytoplasmic (GPD1)
2. Myristoleoyl-CoA + Glycerol 3-phosphate => Coenzyme A + LPA(14:1(9Z)/0:0); catalysed by Dihydroxyacetone phosphate acyltransferase (GNPAT)
3. Transport: LPA(14:1(9Z)/0:0) [Mitochondrial Outer Membrane] => LPA(14:1(9Z)/0:0) [Endoplasmic Reticulum Membrane]
4. Meadoyl-CoA + LPA(14:1(9Z)/0:0) => Coenzyme A + PA(14:1(9Z)/20:3(5Z,8Z,11Z)); catalysed by 1-acyl-sn-glycerol-3-phosphate acyltransferase alpha (AGPAT1)
5. Water + PA(14:1(9Z)/20:3(5Z,8Z,11Z)) => DG(14:1(9Z)/20:3(5Z,8Z,11Z)/0:0) + Phosphate; catalysed by Lipin 1 (LPIN1)
6. DG(14:1(9Z)/20:3(5Z,8Z,11Z)/0:0) + Adrenoyl-CoA => Coenzyme A + TG(14:1(9Z)/20:3(5Z,8Z,11Z)/22:4(7Z,10Z,13Z,16Z)); catalysed by Diacylglycerol O-acyltransferase 1 (DGAT1)

## Linked pathways
Glycolysis via Dihydroxyacetone phosphate

## Proteins
Glycerol-3-phosphate dehydrogenase [NAD(+)], cytoplasmic (GPD1, Q5EA88); Dihydroxyacetone phosphate acyltransferase (GNPAT, A4IF87); Lipin 1 (LPIN1, E1BPE8); Diacylglycerol O-acyltransferase 1 (DGAT1, Q8MK44); 1-acyl-sn-glycerol-3-phosphate acyltransferase alpha (AGPAT1, Q95JH2)

## Metabolites
Adrenoyl-CoA; Coenzyme A; DG(14:1(9Z)/20:3(5Z,8Z,11Z)/0:0); Dihydroxyacetone phosphate; Glycerol 3-phosphate; Hydrogen Ion; LPA(14:1(9Z)/0:0); Meadoyl-CoA; Myristoleoyl-CoA; NAD; NADH; PA(14:1(9Z)/20:3(5Z,8Z,11Z)); Phosphate; TG(14:1(9Z)/20:3(5Z,8Z,11Z)/22:4(7Z,10Z,13Z,16Z)); Water

## References
PMID 8944226